Ubiquinone and other terpenoid-quinone biosynthesis in [Bacteroides] sp. CAG:144 (metagenomic species pangenome msp_0412)
Subsystem of Gut microbiome atlas model msp_0412, a genome-scale metabolic model of [Bacteroides] sp. CAG:144 (metagenomic species pangenome msp_0412). It holds 12 reactions.
The model file names no subsystems; reactions are grouped by the subsystem or pathway that their identifiers have in BiGG, VMH, KEGG or MetaCyc, so a group may be only a fragment of its pathway.

reaction | equation | compartment | EC | gene rule | PMID
L-Tyrosine:2-oxoglutarate aminotransferase | 2-Oxoglutarate + L-Tyrosine <=> L-Glutamate + p-hydroxyphenylpyruvate | cytosol | 2.6.1.1, 2.6.1.1, 2.6.1.9, 2.6.1.5, 2.6.1.57, 2.6.1.9 | - | -
O-Succinylbenzoate:CoA ligase (AMP-forming) | ATP + CoA + H+ + Succinylbenzoate => PPi + AMP + Succinylbenzoyl-CoA | cytosol | 6.2.1.26 | - | -
2-octaprenyl-6-hydroxyphenol methylase | S-Adenosyl-L-methionine + 2-Octaprenyl-6-hydroxyphenol => S-Adenosyl-homocysteine + H+ + 2-Octaprenyl-6-methoxyphenol | cytosol | 2.1.1.64 | - | -
3-demethylubiquinone-9 3-o-methyltransferase | S-Adenosyl-L-methionine + 2-Octaprenyl-3-methyl-5-hydroxy-6-methoxy-1,4-benzoquinone <=> S-Adenosyl-homocysteine + Ubiquinone-8 | cytosol | 2.1.1.64 | - | -
S-adenosyl-L-methionine:3-polyprenylcatechol 1-O-methyltransferase | S-Adenosyl-L-methionine + 3-Polyprenylcatechol <=> S-Adenosyl-homocysteine + 2-Polyprenyl-6-methoxyphenol | cytosol | 2.1.1.- | - | -
rxn03397 | S-Adenosyl-L-methionine + 2-Octaprenyl-6-methoxy-1,4-benzoquinone => S-Adenosyl-homocysteine + H+ + 2-Octaprenyl-3-methyl-6-methoxy-1,4-benzoquinone | cytosol | 2.1.1.- | - | -
rxn04673 | 1-4-Dihydroxy-2-naphthoate + Phytyl diphosphate => CO2 + PPi + H+ + Demethylphylloquinone | cytosol | 2.5.1.- | - | -
rxn04674 | S-Adenosyl-L-methionine + Demethylphylloquinone => S-Adenosyl-homocysteine + H+ + Vitamin K1 | cytosol | 2.1.1.- | - | -
S-adenosyl-L-methionine:gamma-tocopherol 5-O-methyltransferase | S-Adenosyl-L-methionine + gamma-Tocopherol => S-Adenosyl-homocysteine + H+ + Vitamin E | cytosol | 2.1.1.95 | - | -
s-adenosylmethione:2-demethylmenaquinol methyltransferase | S-Adenosyl-L-methionine + H+ + 2dmmq7 => S-Adenosyl-homocysteine + mql7 | cytosol | 2.1.1.- | - | -
rxn07335 | S-Adenosyl-L-methionine + delta-Tocopherol => S-Adenosyl-homocysteine + H+ + beta-Tocopherol | cytosol | 2.1.1.95 | - | -
2-succinyl-5-enolpyruvyl-6-hydroxy-3-cyclohexene-1-carboxylate | 2-Oxoglutarate + H+ + Isochorismate => CO2 + 2-Succinyl-5-enolpyruvyl-6-hydroxy-3-cyclohexene-1-carboxylate | cytosol | 2.2.1.9 | - | -